One subsystem of AGORA2 Escherichia coli DEC15D, a genome-scale metabolic model of Escherichia coli DEC15D, version 2.01: 16 reactions and 19 genes.

1. ATP phosphoribosyltransferase, EC 2.4.2.17
   ATP + 5-Phospho-alpha-D-ribose 1-diphosphate → Diphosphate + 1-(5-Phosphoribosyl)-ATP  (cytosol)
   Genes: 868209.3.2274_1.peg
   MetaNetX MNXR68424

2. phosphoribosyl-ATP pyrophosphatase, EC 3.6.1.31
   Water + 1-(5-Phosphoribosyl)-ATP → proton + Diphosphate + 1-(5-Phosphoribosyl)-AMP  (cytosol)
   Genes: 868209.3.2281_5_4.peg
   MetaNetX MNXR4426

3. phosphoribosyl-AMP cyclohydrolase, EC 3.5.4.19
   Water + 1-(5-Phosphoribosyl)-AMP → 1-(5-Phosphoribosyl)-5-[(5-phosphoribosylamino)methylideneamino]imidazole-4-carboxamide  (cytosol)
   Genes: 868209.3.2281_5_4.peg
   MetaNetX MNXR4424

4. 1-(5-phosphoribosyl)-5-[(5-phosphoribosylamino)methylideneamino)imidazole-4-carboxamide isomerase, EC 5.3.1.16
   1-(5-Phosphoribosyl)-5-[(5-phosphoribosylamino)methylideneamino]imidazole-4-carboxamide ⇌ 5-[(5-phospho-1-deoxyribulos-1-ylamino)methylideneamino]-1-(5-phosphoribosyl)imidazole-4-carboxamide  (cytosol)
   Genes: 868209.3.2279_6.peg
   MetaNetX MNXR4439

5. Imidazole-glycerol-3-phosphate synthase, EC 2.4.2.-
   L-glutamine + 5-[(5-phospho-1-deoxyribulos-1-ylamino)methylideneamino]-1-(5-phosphoribosyl)imidazole-4-carboxamide → 5-Amino-1-(5-Phospho-D-ribosyl)imidazole-4-carboxamide + D-erythro-1-(Imidazol-4-yl)glycerol 3-phosphate + L-glutamate + proton  (cytosol)
   Genes: 868209.3.2278_7.peg
   MetaNetX MNXR31741

6. imidazoleglycerol-phosphate dehydratase, EC 4.2.1.19
   D-erythro-1-(Imidazol-4-yl)glycerol 3-phosphate → Water + 3-(Imidazol-4-yl)-2-oxopropyl phosphate  (cytosol)
   Genes: 868209.3.2277_11_8.peg
   MetaNetX MNXR3090

7. Histidinol-phosphate aminotransferase (EC 2.6.1.9)
   2-Oxoglutarate + L-Histidinol phosphate ⇌ L-glutamate + 3-(Imidazol-4-yl)-2-oxopropyl phosphate  (cytosol)
   Genes: 868209.3.2276_9.peg
   MetaNetX MNXR31722

8. formimidoylglutamase, EC 3.5.3.8
   N-Formimidoyl-L-glutamate + Water + proton → Formamide + L-glutamate  (cytosol)
   Genes: BE35_RS03030
   MetaNetX MNXR33152

9. histidinol-phosphatase, EC 3.1.3.15
   Water + L-Histidinol phosphate → L-Histidinol + hydrogenphosphate  (cytosol)
   Genes: 868209.3.2277_11_8.peg
   MetaNetX MNXR2969

10. histidinol dehydrogenase, EC 1.1.1.23
   Water + L-Histidinol + 2 Nicotinamide adenine dinucleotide → 3 proton + L-histidine + 2 Nicotinamide adenine dinucleotide - reduced  (cytosol)
   Genes: 868209.3.2275_15.peg
   MetaNetX MNXR2968

11. Histidine Decarboxylase, EC 4.1.1.22, 4.1.1.28
   proton + L-histidine → Carbon dioxide + Histamine  (cytosol)
   Genes: WP_001005579.1 or BE35_RS03280
   Rhea 20843; KEGG R01167; MetaNetX MNXR100581

12. L-histidinol:NAD+ oxidoreductase
   L-Histidinol + Nicotinamide adenine dinucleotide ⇌ proton + L-Histidinal + Nicotinamide adenine dinucleotide - reduced  (cytosol)
   Genes: (BE35_RS13285 or WP_001440752.1) or (BE35_RS13285 or WP_001440752.1)
   MetaNetX MNXR58251

13. L-histidinal:NAD+ oxidoreductase
   Water + L-Histidinal + Nicotinamide adenine dinucleotide → 2 proton + L-histidine + Nicotinamide adenine dinucleotide - reduced  (cytosol)
   Genes: (WP_001440752.1 or BE35_RS13285) or (BE35_RS13285 or WP_001440752.1)
   MetaNetX MNXR59227

14. Imidazole Acetaldeyde Dehydrogenase, EC 1.2.1.3
   Water + imidazole-4-acetaldehyde + Nicotinamide adenine dinucleotide → 2 proton + imidazol-4-ylacetate + Nicotinamide adenine dinucleotide - reduced  (cytosol)
   Genes: WP_000183978.1 or WP_000153502.1 or WP_000115970.1 or WP_001075715.1 or WP_000138620.1
   Rhea 31062; KEGG R04065; MetaNetX MNXR95745

15. iad[c] amidohydrolase, EC 3.5.1.4
   Water + Indole-3-acetamide → indole-3-acetate + Ammonium  (cytosol)
   Genes: BE35_RS23460
   MetaNetX MNXR81679

16. N-Formyl-L-aspartate amidohydrolase
   Water + N-Formyl-L-aspartate ⇌ L-aspartate + Formate  (cytosol)
   Genes: BE35_RS15040

Subsystem: Histidine metabolism